28116.7 (emmamglass/PATHGENN): Tryptophan metabolism
Organism: Bacteroides ovatus
7 reactions and 6 genes.
The model file names no subsystems; reactions are grouped by the subsystem or pathway that their identifiers have in BiGG, VMH, KEGG or MetaCyc, so a group may be only a fragment of its pathway.
The model names genes by KEGG entries, such as boa:Bovatus_01573. These are probably homologs, not this organism's own genes.

1. L-Tryptophan Indole-Lyase (Deaminating; Pyruvate-Forming), EC 4.1.99.1
   L-Tryptophan + H2O ⇌ indol + NH3 + Pyruvate  (cytosol)
   Genes: boa:Bovatus_01573

2. Indole Acetamide Hydrolase, EC 3.5.1.4
   Indole-3-acetamide + H2O → Indoleacetate + NH3  (cytosol)
   Genes: lagg:B0E33_10030 or vei:Veis_0353

3. Hydorogen-peroxide:hydrogen-peroxide oxidoreductase, EC 1.11.1.21, 1.11.1.6
   2 3-Hydroxyanthranilate + 4 O2 → 2 O2- + Cinnavalininate + 2 H2O2 + 2 H+  (cytosol)
   Genes: boa:Bovatus_02026

4. Arylformamidase, EC 3.5.1.9
   N-Formylkynurenine + H2O ⇌ L-Kynurenine + Formate + H+  (cytosol)
   Genes: roo:G5S37_31135

5. Aryl-formylamine amidohydrolase, EC 3.5.1.9
   5-Hydroxy-N-formylkynurenine + H2O ⇌ 5-Hydroxykynurenine + Formate + H+  (cytosol)
   Genes: roo:G5S37_31135

6. N-Formylanthranilate amidohydrolase, EC 3.5.1.9
   Formylanthranilate + H2O ⇌ Formate + H+ + Anthranilate  (cytosol)
   Genes: roo:G5S37_31135

7. Acetyl-CoA:aralkylamine N-acetyltransferase, EC 2.3.1.87
   Serotonin + Acetyl-CoA → N-Acetylserotonin + CoA + H+  (cytosol)
   Genes: hao:PCC7418_3859

Genes: boa:Bovatus_01573, lagg:B0E33_10030, vei:Veis_0353, boa:Bovatus_02026, roo:G5S37_31135, hao:PCC7418_3859